Reactions with no subsystem in Helicobacter pylori GAM249T
Subsystem of AGORA2 Helicobacter pylori GAM249T, a genome-scale metabolic model of Helicobacter pylori GAM249T, version 2.01. It holds 1 reaction.

1. bio1
   0.0030965 10-Formyltetrahydrofolate + 0.0030965 2-Demethylmenaquinone 8 + 0.0030965 5-Methyltetrahydrofolate + 0.0030965 acyl carrier protein + 0.025011 Peptidoglycan polymer (n subunits) + 0.0030965 Adenosylcobalamin + 0.42793 L-alanine + 0.0030965 S-Adenosyl-L-methionine + 0.2467 L-arginine + 0.20083 L-asparagine + 0.20083 L-aspartate + 40.1102 ATP + 0.0030965 calcium(2+) + 0.0030965 Chloride + 0.010648 cardiolipin (tetraoctadecanoyl, n-C18:0) + 0.010648 cardiolipin (14-methyl-hexadecanoyl, anteiso-C17) + 0.010648 cardiolipin (15-methyl-hexadecanoyl, iso-C17) + 0.0030965 CoA + 0.0030965 Co2+ + 0.025011 core oligosaccharide lipid A + 0.084104 CTP + 0.0030965 Cu2+ + 0.076147 L-cysteine + 0.019451 dATP + 0.012594 dCTP + 0.012594 dGTP + DNA replication + 0.02504 dTDP-L-rhamnose + 0.019451 dTTP + 0.0030965 FAD + 0.0030965 Fe2+ + 0.0030965 Fe3+ + 0.21909 L-glutamine + 0.21909 L-glutamate + 0.50987 Glycine + 0.0030965 Reduced glutathione + 0.13541 GTP + 35.5403 H2O + 0.079264 L-histidine + 0.2418 L-isoleucine + 0.0030965 potassium + 0.02504 KDO(2)-lipid IV(A) with laurate + 0.37539 L-leucine + 0.28544 L-lysine + 0.1278 L-methionine + 0.0030965 magnesium + 0.0030965 Mn2+ + 0.0030965 Menaquinone 8 + 0.0030965 NAD+ + 0.0030965 NADP+ + 0.010648 phosphatidylethanolamine (dioctadecanoyl, n-C18:0) + 0.010648 Phosphatidylethanolamine (14-methyl-hexadecanoyl, anteiso-C17) + 0.010648 Phosphatidylethanolamine (15-methyl-hexadecanoyl, iso-C17) + 0.010648 Phosphatidylglycerol (dioctadecanoyl, n-C18:0) + 0.010648 Phosphatidylglycerol (14-methyl-hexadecanoyl, anteiso-C17) + 0.010648 Phosphatidylglycerol (15-methyl-hexadecanoyl, iso-C17) + 0.15452 L-phenylalanine + 0.0030965 Protoheme + 0.18435 L-proline + Protein biosynthesis + 0.0030965 Putrescine + 0.0030965 Pyridoxal 5-phosphate + 0.0030965 Ubiquinone-8 + 0.0030965 Riboflavin + RNA transcription + 0.17946 L-serine + 0.0030965 Siroheme + 0.0030965 sulfate + 0.0030965 Spermidine + 0.0030965 5,6,7,8-Tetrahydrofolate + 0.0030965 Thiamine diphosphate + 0.21107 L-threonine + 0.047202 L-tryptophan + 0.12068 L-tyrosine + 0.025011 Undecaprenyl diphosphate + 0.090832 UTP + 0.35223 L-valine + 0.0030965 Zinc -> 0.025011 Peptidoglycan polymer (n-1 subunits) + 40 ADP + 0.0030965 apoprotein + Produced biomass + 0.0030965 Cobinamide + 0.0030965 5,6-Dimethylbenzimidazole + 40 H+ + 39.9969 phosphate + 0.48461 Diphosphate  (cytoplasm)